One subsystem of naiveB_SpecificModel_IMAT (HelikarLab/COMO), a genome-scale metabolic model of Homo sapiens: 4 reactions and 3 genes.

1. Itaconate- Coenzyme A Ligase (GDP-Forming), Mitochondrial, EC 6.2.1.4
   Coenzyme A + Guanosine-5'-Triphosphate + Itaconic Acid ⇌ Orthophosphate + Guanosine-5'-Diphosphate + Itaconyl Coenzyme A  (mitochondrion)
   Genes: SUCLG1 and SUCLG2
   Evidence: PMID 13783048

2. Mesaconate- Coenzyme A Ligase (GDP-Forming), EC 6.2.1.4
   Coenzyme A + Guanosine-5'-Triphosphate + Mesaconate ⇌ Orthophosphate + Guanosine-5'-Diphosphate + Mesaconyl Coenzyme A  (mitochondrion)
   Genes: SUCLG1 and SUCLG2
   Evidence: PMID 13783048

3. Itaconate- Coenzyme A Ligase (ADP-Forming), Mitochondrial, EC 6.2.1.5
   Coenzyme A + Adenosine Triphosphate + Itaconic Acid → Adenosine Diphosphate + Orthophosphate + Itaconyl Coenzyme A  (mitochondrion)
   Genes: SUCLG1 and SUCLA2
   Evidence: PMID 13783048

4. Mesaconate- Coenzyme A Ligase (ADP-Forming), Mitochondrial, EC 6.2.1.5
   Coenzyme A + Adenosine Triphosphate + Mesaconate → Adenosine Diphosphate + Orthophosphate + Mesaconyl Coenzyme A  (mitochondrion)
   Genes: SUCLG1 and SUCLA2
   Evidence: PMID 13783048

Subsystem: C5-branched dibasic acid metabolism